Path2Models BMID000000142157: Nicotinate and nicotinamide metabolism
Organism: Corynebacterium pseudotuberculosis PAT10
12 reactions and 7 genes.
The model assigns no subsystems; reactions are grouped by the KEGG pathway of their KEGG reaction, so a group may be only a fragment of its pathway. Arrows are two-way because the pipeline did not curate directions.

1. Nicotinamide amidohydrolase (MNXR3835_i), EC 3.5.1.19
   H2O + nicotinamide <-> NH4(+) + nicotinate  (intracellular)
   Genes: CpPAT10_1640
   KEGG R01268

2. Nicotinate D-ribonucleoside:orthophosphate ribosyltransferase (MNXR3856_i), EC 2.4.2.1
   H(+) + nicotinate + alpha-D-ribose 1-phosphate(2-) <-> beta-D-ribosylnicotinate + phosphate  (intracellular)
   Genes: CpPAT10_0163
   KEGG R02295

3. Nicotinate D-ribonucleotide:diphosphate phosphoribosyltransferase (MNXR55749_i), EC 2.4.2.11
   H(+) + nicotinate + 5-phosphoribosyl diphosphate <-> diphosphate(3-) + nicotinate beta-D-ribonucleotide  (intracellular)
   Genes: CpPAT10_1662
   KEGG R01724

4. Deamino-NAD+ nucleotidohydrolase (MNXR1659_i), EC 3.6.1.22, 3.6.1.9
   H2O + deamido-NAD(2-) <-> 2 H(+) + AMP + nicotinate beta-D-ribonucleotide  (intracellular)
   Genes: CpPAT10_0546
   KEGG R03004

5. ATP:nicotinamide-nucleotide adenylyltransferase (MNXR3836_i), EC 2.7.7.1, 2.7.7.18
   H(+) + nicotinate beta-D-ribonucleotide + ATP <-> diphosphate(3-) + deamido-NAD(2-)  (intracellular)
   Genes: CpPAT10_1579
   KEGG R03005

6. deamido-NAD+:ammonia ligase (AMP-forming) (MNXR3769_i), EC 6.3.1.5, 6.3.5.1
   H(+) + diphosphate(3-) + AMP + NAD(+) <-> NH4(+) + ATP + deamido-NAD(2-)  (intracellular)
   Genes: CpPAT10_1679
   KEGG R00189

7. Deamido-NAD+:L-glutamine amido-ligase (AMP-forming) (MNXR33034_i), EC 6.3.1.5, 6.3.5.1
   H2O + ATP + deamido-NAD(2-) + L-glutamine zwitterion <-> H(+) + diphosphate(3-) + AMP + NAD(+) + L-glutamate  (intracellular)
   Genes: CpPAT10_1679
   KEGG R00257

8. NAD+ phosphohydrolase (MNXR3745_i), EC 3.6.1.22, 3.6.1.9, 6.5.1.2
   H2O + NAD(+) <-> 2 H(+) + AMP + beta-nicotinamide D-ribonucleotide  (intracellular)
   Genes: CpPAT10_0546
   KEGG R00103

9. ATP:nicotinamide-nucleotide adenylyltransferase (MNXR3827_i), EC 2.7.7.1, 2.7.7.18
   H(+) + ATP + beta-nicotinamide D-ribonucleotide <-> diphosphate(3-) + NAD(+)  (intracellular)
   Genes: CpPAT10_1579
   KEGG R00137

10. ATP:NAD+ 2'-phosphotransferase (MNXR3759_i), EC 2.7.1.23
   H(+) + NADP(+) + ADP <-> ATP + NAD(+)  (intracellular)
   Genes: CpPAT10_0960
   KEGG R00104

11. NADPH:NAD+ oxidoreductase (MNXR3771_i), EC 1.6.1.1, 1.6.1.2
   NADPH + NAD(+) <-> NADH(2-) + NADP(+)  (intracellular)
   Genes: CpPAT10_0960
   KEGG R00112

12. N-Ribosylnicotinamide:orthophosphate ribosyltransferase (MNXR4360_i), EC 2.4.2.1
   H(+) + nicotinamide + alpha-D-ribose 1-phosphate(2-) <-> beta-nicotinamide D-riboside + phosphate  (intracellular)
   Genes: CpPAT10_0163
   KEGG R02294